Metabolic pathways - Camelina sativa (false flax) (part 14 of 15)
KEGG pathway csat01100
Organism: Camelina sativa (false flax) (Eukaryotes > Plants > Eudicots > Mustard family)
Derived from the reference map by orthology, which does not show that the pathway is active here.

[Further reactions]
* Deoxycytidine <=> Deoxyuridine. Deoxycytidine + H2O <=> Deoxyuridine + Ammonia (R02485, EC 3.5.4.5). Catalysed by cytidine deaminase: 104717232, 104717234.
* Deoxyuridine <=> dUMP. ATP + Deoxyuridine <=> ADP + dUMP (R02099, EC 2.7.1.21). Catalysed by thymidine kinase: 104706609, 104736323, 104764508, 104770658.
* Deoxyuridine <=> dUMP. dUMP + H2O <=> Deoxyuridine + Orthophosphate (R02102, EC 3.1.3.5, 3.1.3.89). Catalysed by 5'/3'-nucleotidase: 104701976, 104712896, 104718920, 104723681, 104732139, 104751142; 5'-deoxynucleotidase: 104702904, 104713826, 104741240, 104752013, 104756926, 104776673.
* Cinnamoyl-CoA <=> trans-Cinnamate. ATP + trans-Cinnamate + CoA <=> AMP + Diphosphate + Cinnamoyl-CoA (R02255, EC 6.2.1.12). Catalysed by 4-coumarate--CoA ligase: 104700911, 104703904, 104707689, 104714635, 104716015, 104723160, 104731674, 104737380, 104741118, 104742683, 104744060, 104746547, 104746553, 104750307, 104752954, 104758483, 104762477, 104766013, 104766017, 104778081, 104786287, 104786311, 104787492.
* (R)-S-Lactoylglutathione <=> Methylglyoxal. (R)-S-Lactoylglutathione <=> Glutathione + Methylglyoxal (R02530, EC 4.4.1.5). Catalysed by lactoylglutathione lyase: 104701329, 104739396, 104739830, 104750521, 104754992, 104755439, 104766214, 104770601, 104787728.
* Prostaglandin F2alpha <=> Prostaglandin E2. Prostaglandin F2alpha + NADP+ <=> Prostaglandin E2 + NADPH + H+ (R02581, EC 1.1.1.184, 1.1.1.189). Catalysed by carbonyl reductase 1: 104699947, 104725607, 104739243, 104749372, 104752647, 104761093, 104762305, 104788224.
* Prostaglandin E2 <=> Prostaglandin H2. Prostaglandin H2 <=> Prostaglandin E2 (R02265, EC 5.3.99.3). Catalysed by microsomal prostaglandin-E synthase 2: 104720158; cytosolic prostaglandin-E synthase: 104757648.
* N-Trimethyl-2-aminoethylphosphonate <=> CMP-N-trimethyl-2-aminoethylphosphonate. CTP + N-Trimethyl-2-aminoethylphosphonate <=> Diphosphate + CMP-N-trimethyl-2-aminoethylphosphonate (R02590, EC 2.7.7.15). Catalysed by choline-phosphate cytidylyltransferase: 104700233, 104723643, 104749644, 104786367.
* beta-D-Fructose 2,6-bisphosphate <=> beta-D-Fructose 6-phosphate. beta-D-Fructose 2,6-bisphosphate + H2O <=> beta-D-Fructose 6-phosphate + Orthophosphate (R02731, EC 3.1.3.46). Catalysed by 6-phosphofructo-2-kinase / fructose-2,6-biphosphatase 3: 104739276, 104754878, 109124704.
* beta-D-Fructose 6-phosphate <=> alpha-D-Glucose 6-phosphate. alpha-D-Glucose 6-phosphate <=> beta-D-Fructose 6-phosphate (R02740, EC 5.3.1.9). Catalysed by glucose-6-phosphate isomerase: 104717813, 104722523, 104725208, 104730990, 104760690, 104771403.
* 2-Deoxy-D-ribose 5-phosphate <=> Deoxyribose. 2-Deoxy-D-ribose 5-phosphate + ADP <=> Deoxyribose + ATP (R02750, EC 2.7.1.15). Catalysed by ribokinase: 104740408.
* 3-Oxoacyl-[acyl-carrier protein] <=> (3R)-3-Hydroxyacyl-[acyl-carrier protein]. (3R)-3-Hydroxyacyl-[acyl-carrier protein] + NADP+ <=> 3-Oxoacyl-[acyl-carrier protein] + NADPH + H+ (R02767, EC 1.1.1.100). Catalysed by 3-oxoacyl-[acyl-carrier protein] reductase: 104706127, 104720442, 104723929, 104732452, 104735874, 104741326, 104744503, 104744507, 104757032, 104764036, 104770151, 104776760, 104792640, 104793247.
* (3R)-3-Hydroxyacyl-[acyl-carrier protein] <=> trans-2,3-Dehydroacyl-[acyl-carrier protein]. (3R)-3-Hydroxyacyl-[acyl-carrier protein] <=> trans-2,3-Dehydroacyl-[acyl-carrier protein] + H2O (R10208, EC 4.2.1.59). Catalysed by 3-hydroxyacyl-[acyl-carrier-protein] dehydratase: 104702763, 104708088, 104713665, 104735024, 104751863, 104769215.
* UDPMurNAc(oyl-L-Ala-D-gamma-Glu-L-Lys-D-Ala-D-Ala) <=> MurAc(oyl-L-Ala-D-gamma-Glu-L-Lys-D-Ala-D-Ala)-diphospho-undecaprenol. UDPMurNAc(oyl-L-Ala-D-gamma-Glu-L-Lys-D-Ala-D-Ala) + di-trans,poly-cis-Undecaprenyl phosphate <=> UMP + MurAc(oyl-L-Ala-D-gamma-Glu-L-Lys-D-Ala-D-Ala)-diphospho-undecaprenol (R05629, EC 2.7.8.13). Catalysed by phospho-N-acetylmuramoyl-pentapeptide-transferase: 104718497.
* MurAc(oyl-L-Ala-D-gamma-Glu-L-Lys-D-Ala-D-Ala)-diphospho-undecaprenol <=> Undecaprenyl-diphospho-N-acetylmuramoyl-(N-acetylglucosamine)-L-alanyl-gamma-D-glutamyl-L-lysyl-D-alanyl-D-alanine. MurAc(oyl-L-Ala-D-gamma-Glu-L-Lys-D-Ala-D-Ala)-diphospho-undecaprenol + UDP-N-acetyl-alpha-D-glucosamine <=> Undecaprenyl-diphospho-N-acetylmuramoyl-(N-acetylglucosamine)-L-alanyl-gamma-D-glutamyl-L-lysyl-D-alanyl-D-alanine + UDP (R05662, EC 2.4.1.227). Catalysed by UDP-N-acetylglucosamine--N-acetylmuramyl-(pentapeptide) pyrophosphoryl-undecaprenol N-acetylglucosamine transferase: 104702077, 104712992, 104751230.
* XTP <=> Xanthosine 5'-phosphate. XTP + H2O <=> Xanthosine 5'-phosphate + Diphosphate (R02720, EC 3.6.1.66). Catalysed by XTP/dITP diphosphohydrolase: 104719083, 104723817, 104732335.
* Tropine <=> Tropinone. Tropine + NADP+ <=> Tropinone + NADPH + H+ (R02832, EC 1.1.1.206). Catalysed by tropinone reductase I: 104700567, 104700568, 104700569, 104700571, 104700572, 104700573, 104700574, 104700575, 104700578, 104700592, 104700593, 104704402, 104708507, 104708509, 104734608, 104734609, 104739313, 104739314, 104739315, 104743175, 104749816, 104749821, 104749945, 104749946, 104749948, 104749949, 104749950, 104749951, 104749954, 104749955, 104749956, 104749957, 104749969, 104754911, 104754912, 104754913, 104758948, 104765451, 104765462, 104768796, 104786577, 104786578, 104786580, 104786582, 104786748, 104786749, 104786753, 104786756, 104786757, 104786758, 104786759, 104786763, 104786764, 104786765, 104789221, 109125023, 109133091, 109133092.
* Leukotriene B4 <=> Leukotriene A4. Leukotriene A4 + H2O <=> Leukotriene B4 (R03057, EC 3.3.2.6). Catalysed by leukotriene-A4 hydrolase: 104705604, 104709116, 104735355, 104769569.
* 3-Mercaptolactate <=> Mercaptopyruvate. 3-Mercaptolactate + NAD+ <=> Mercaptopyruvate + NADH + H+ (R03104, EC 1.1.1.27). Catalysed by L-lactate dehydrogenase: 104718617, 104718618, 104731814, 104731849, 104732728, 104733549.
* Kaempferol <=> Dihydrokaempferol. Dihydrokaempferol + 2-Oxoglutarate + Oxygen <=> Kaempferol + Succinate + CO2 + H2O (R03126, EC 1.14.20.6). Catalysed by flavonol synthase: 104708215, 104725029, 104726949, 104726979, 104726980, 104726983, 104726984, 104726985, 104726986, 104727463, 104729053, 104734897, 104741256, 104741513, 104741522, 104741531, 104741542, 104741553, 104741561, 104741572, 104741592, 104741603, 104762497, 104762498, 104762499, 104762501, 104762503, 104769085, 104778112, 104784343, 109124872.
* 4-Trimethylammoniobutanal <=> 4-Trimethylammoniobutanoate. 4-Trimethylammoniobutanal + NAD+ + H2O <=> 4-Trimethylammoniobutanoate + NADH + H+ (R03283, EC 1.2.1.3). Catalysed by aldehyde dehydrogenase (NAD+): 104711276, 104716502, 104716719, 104721144, 104721379, 104721380, 104729556, 104729807, 104741078, 104742162, 104756741, 104756743, 104757945, 104776500, 104777561, 104780612, 104791009; aldehyde dehydrogenase family 7 member A1: 104742930, 104758760, 104778346.
* 1D-myo-Inositol 3,4,5,6-tetrakisphosphate <=> 1D-myo-Inositol 1,3,4,5,6-pentakisphosphate. ATP + 1D-myo-Inositol 3,4,5,6-tetrakisphosphate <=> ADP + 1D-myo-Inositol 1,3,4,5,6-pentakisphosphate (R03479, EC 2.7.1.134). Catalysed by inositol-1,3,4-trisphosphate 5/6-kinase / inositol-tetrakisphosphate 1-kinase: 104735712, 104769964, 104772301.
* 2-Hydroxyglutarate <=> 2-Oxoglutarate. 2-Hydroxyglutarate + FAD <=> 2-Oxoglutarate + FADH2 (R03534, EC 1.1.99.2). Catalysed by 2-hydroxyglutarate dehydrogenase: 104712343, 104781577, 104791973.
* 3'-AMP <=> Adenosine. 3'-AMP + H2O <=> Adenosine + Orthophosphate (R01562, EC 3.1.3.6). Catalysed by 5'/3'-nucleotidase: 104701976, 104712896, 104718920, 104723681, 104732139, 104751142.
* 3'-UMP <=> Uridine. 3'-UMP + H2O <=> Uridine + Orthophosphate (R01877, EC 3.1.3.6). Catalysed by 5'/3'-nucleotidase: 104701976, 104712896, 104718920, 104723681, 104732139, 104751142.
* Cyanate <=> Carbamate. Cyanate + H+ + HCO3- <=> CO2 + Carbamate (R03546, EC 4.2.1.104). Catalysed by cyanate lyase: 104766262.
* Carbamate <=> Carbamoyl phosphate. ATP + Carbamate <=> ADP + Carbamoyl phosphate (R01395, EC 6.3.5.5). Catalysed by carbamoyl-phosphate synthase large subunit: 104741577, 104757329, 104777018; carbamoyl-phosphate synthase small subunit: 104710617, 104780019, 104790431.
* L-Selenocysteine <=> L-Alanine + Hydrogen selenide. L-Selenocysteine + Reduced acceptor <=> Hydrogen selenide + L-Alanine + Acceptor (R03599, EC 4.4.1.16). Catalysed by cysteine desulfurase / selenocysteine lyase: 104739440, 104755030, 104759119, 104766695.
* (9Z,11E)-(13S)-13-Hydroperoxyoctadeca-9,11-dienoic acid <=> Linoleate. Linoleate + Oxygen <=> (9Z,11E)-(13S)-13-Hydroperoxyoctadeca-9,11-dienoic acid (R03626, EC 1.13.11.12). Catalysed by lipoxygenase: 104701360, 104701936, 104710269, 104712857, 104740437, 104750555, 104751101, 104756072, 104772992, 104772994, 104775852, 104780363, 104780364, 104787768, 104788700, 104790766, 104790767.
* Linoleate <=> Phosphatidylcholine. Phosphatidylcholine + H2O <=> 1-Acyl-sn-glycero-3-phosphocholine + Linoleate (R07064, EC 3.1.1.4). Catalysed by secretory phospholipase A2: 104699368, 104766587, 109124780; TAG lipase / steryl ester hydrolase / phospholipase A2 / LPA acyltransferase: 104708721, 104712383, 104734421, 104768592, 104781618, 104792005.
* Glutaminyl-tRNA <=> L-Glutamine. ATP + L-Glutamine + tRNA(Gln) <=> AMP + Diphosphate + Glutaminyl-tRNA (R03652, EC 6.1.1.18). Catalysed by glutaminyl-tRNA synthetase: 104715666, 104741279, 104756968, 104776711, 104787869.
* Aminoacetone <=> Methylglyoxal. Aminoacetone + H2O + Oxygen <=> Methylglyoxal + Ammonia + Hydrogen peroxide (R02529, EC 1.4.3.21). Catalysed by primary-amine oxidase: 104703890, 104707522, 104714622, 104718225, 104718876, 104723680, 104732138, 104737235, 104741771, 104741773, 104752935, 104757532, 104757533, 104782758, 104785119, 104793173.
* Phylloquinone <=> Phylloquinol. Phylloquinone + NADH + H+ <=> Phylloquinol + NAD+ (R03816, EC 1.6.5.2). Catalysed by NAD(P)H dehydrogenase (quinone): 104716462, 104717510, 104721099, 104722204, 104725970, 104726461, 104729504, 104730660, 104730719, 104736078, 104761467, 104761981.
* Tryparedoxin <=> Tryparedoxin disulfide. 2'-Deoxyribonucleoside diphosphate + Tryparedoxin disulfide + H2O <=> Ribonucleoside diphosphate + Tryparedoxin (R08363, EC 1.17.4.1). Catalysed by ribonucleoside-diphosphate reductase subunit M1: 104713628, 104716214, 104720856, 104751830, 104757556, 104757567; ribonucleoside-diphosphate reductase subunit M2: 104710524, 104746859, 104766272, 104779931, 104788541, 104790355.
* Protein lysine <=> Protein N6-methyl-L-lysine. Protein lysine + S-Adenosyl-L-methionine <=> Protein N6-methyl-L-lysine + S-Adenosyl-L-homocysteine (R03875, EC 2.1.1.354, 2.1.1.355, 2.1.1.356, 2.1.1.357, 2.1.1.368, 2.1.1.369, 2.1.1.60). Catalysed by [histone H3]-lysine9 N-trimethyltransferase EHMT: 104700122, 104702810, 104705663, 104719111, 104723852, 104732370, 104735412, 104749545, 104751910, 104769624, 104781916, 104786246; [histone H3]-lysine4/36 N-trimethyltransferase SMYD: 104747622, 104767097; [histone H3]-lysine27 N-trimethyltransferase EZH2: 104707901, 104713584, 104737584, 104751976; [histone H3]-lysine36 N-dimethyltransferase SETMAR: 104744471, 104764005; calmodulin-lysine N-methyltransferase: 104716521, 104721174, 104729584; [histone H3]-lysine4 N-trimethyltransferase ATXR3: 104718908, 104723636, 104733638; [histone H3]-lysine9 N-dimethyltransferase: 104708619, 104734501, 104768691; [histone H3]-lysine27 N-methyltransferase: 104706745, 104708138, 104734978, 104736453, 104769169, 104770824.
* Protein N6-methyl-L-lysine <=> Protein N6,N6-dimethyl-L-lysine. S-Adenosyl-L-methionine + Protein N6-methyl-L-lysine <=> S-Adenosyl-L-homocysteine + Protein N6,N6-dimethyl-L-lysine (R04866, EC 2.1.1.354, 2.1.1.355, 2.1.1.356, 2.1.1.357, 2.1.1.368, 2.1.1.60). Catalysed by [histone H3]-lysine9 N-trimethyltransferase EHMT: 104700122, 104702810, 104705663, 104719111, 104723852, 104732370, 104735412, 104749545, 104751910, 104769624, 104781916, 104786246; [histone H3]-lysine4/36 N-trimethyltransferase SMYD: 104747622, 104767097; [histone H3]-lysine27 N-trimethyltransferase EZH2: 104707901, 104713584, 104737584, 104751976; [histone H3]-lysine36 N-dimethyltransferase SETMAR: 104744471, 104764005; calmodulin-lysine N-methyltransferase: 104716521, 104721174, 104729584; [histone H3]-lysine4 N-trimethyltransferase ATXR3: 104718908, 104723636, 104733638; [histone H3]-lysine9 N-dimethyltransferase: 104708619, 104734501, 104768691.
* Protein N6,N6-dimethyl-L-lysine <=> Protein N6,N6,N6-trimethyl-L-lysine. S-Adenosyl-L-methionine + Protein N6,N6-dimethyl-L-lysine <=> S-Adenosyl-L-homocysteine + Protein N6,N6,N6-trimethyl-L-lysine (R04867, EC 2.1.1.354, 2.1.1.355, 2.1.1.356, 2.1.1.60). Catalysed by [histone H3]-lysine9 N-trimethyltransferase EHMT: 104700122, 104702810, 104705663, 104719111, 104723852, 104732370, 104735412, 104749545, 104751910, 104769624, 104781916, 104786246; [histone H3]-lysine4/36 N-trimethyltransferase SMYD: 104747622, 104767097; [histone H3]-lysine27 N-trimethyltransferase EZH2: 104707901, 104713584, 104737584, 104751976; calmodulin-lysine N-methyltransferase: 104716521, 104721174, 104729584; [histone H3]-lysine4 N-trimethyltransferase ATXR3: 104718908, 104723636, 104733638.
* 1,4-beta-D-Xylan <=> UDP-D-xylose. UDP-D-xylose + 1,4-beta-D-Xylan <=> UDP + 1,4-beta-D-Xylan (R03928, EC 2.4.2.24). Catalysed by 1,4-beta-D-xylan synthase: 104754372, 104760054, 109124572.
* 3'-CMP <=> Cytidine. 3'-CMP + H2O <=> Cytidine + Orthophosphate (R02370, EC 3.1.3.6). Catalysed by 5'/3'-nucleotidase: 104701976, 104712896, 104718920, 104723681, 104732139, 104751142.
* 3-Hydroxyisovaleryl-CoA <=> 3-Methylcrotonyl-CoA. 3-Hydroxyisovaleryl-CoA <=> 3-Methylcrotonyl-CoA + H2O (R04137, EC 4.2.1.17). Catalysed by enoyl-CoA hydratase: 104718754, 104723503, 104732002.
* Globoside <=> alpha-D-Galactosyl-(1->4)-beta-D-galactosyl-(1->4)-beta-D-glucosyl-(1<->1)-ceramide. alpha-D-Galactosyl-(1->4)-beta-D-galactosyl-(1->4)-beta-D-glucosyl-(1<->1)-ceramide + N-Acetyl-D-galactosamine <=> Globoside + H2O (R04184, EC 3.2.1.52). Catalysed by hexosaminidase: 104701157, 104712156, 104750348, 104754710, 104763419, 104773188, 104781406, 104791815.
* alpha-D-Galactosyl-(1->4)-beta-D-galactosyl-(1->4)-beta-D-glucosyl-(1<->1)-ceramide <=> Lactosylceramide. alpha-D-Galactosyl-(1->4)-beta-D-galactosyl-(1->4)-beta-D-glucosyl-(1<->1)-ceramide + H2O <=> D-Galactose + Lactosylceramide (R03618, EC 3.2.1.22). Catalysed by alpha-galactosidase: 104769047.
* (2S,3S)-3-Hydroxy-2-methylbutanoyl-CoA <=> 2-Methylbut-2-enoyl-CoA. (2S,3S)-3-Hydroxy-2-methylbutanoyl-CoA <=> 2-Methylbut-2-enoyl-CoA + H2O (R04204, EC 4.2.1.17). Catalysed by enoyl-CoA hydratase: 104718754, 104723503, 104732002.
* 2-Aminoethylphosphonate <=> CMP-2-aminoethylphosphonate. CTP + 2-Aminoethylphosphonate <=> Diphosphate + CMP-2-aminoethylphosphonate (R04247, EC 2.7.7.14). Catalysed by ethanolamine-phosphate cytidylyltransferase: 104785603.
* O-1-Alk-1-enyl-2-acyl-sn-glycero-3-phosphoethanolamine <=> 1-Alkenyl-2-acylglycerol. O-1-Alk-1-enyl-2-acyl-sn-glycero-3-phosphoethanolamine + H2O <=> 1-Alkenyl-2-acylglycerol + Ethanolamine phosphate (R07381, EC 3.1.4.3). Catalysed by phospholipase C: 104703502, 104711356, 104739289, 104744445, 104752587, 104754889, 104761389, 104763976, 104763977, 104765258, 104780675, 104787579, 104791079.
* O-1-Alk-1-enyl-2-acyl-sn-glycero-3-phosphoethanolamine <=> 2-Acyl-1-(1-alkenyl)-sn-glycero-3-phosphate. O-1-Alk-1-enyl-2-acyl-sn-glycero-3-phosphoethanolamine + H2O <=> 2-Acyl-1-(1-alkenyl)-sn-glycero-3-phosphate + Ethanolamine (R07385, EC 3.1.4.4). Catalysed by phospholipase D1/2: 104705124, 104705287, 104707478, PLDALPHA3, 104711735, 104714457, 104716544, 104718115, 104721196, 104729614, 104736558, 104737186, 104738572, 104742761, 104742960, 104744704, 104745890, 104746012, 104758578, PLDEPSILON, 104764227, 104765407, 104765522, 104771016, 104773927, 104774152, 104778179, 104778382, 104780586, 104782701, 104785174, 104793120.
* Phosphatidylinositol-3,4,5-trisphosphate <=> 1-Phosphatidyl-D-myo-inositol 4,5-bisphosphate. Phosphatidylinositol-3,4,5-trisphosphate + H2O <=> 1-Phosphatidyl-D-myo-inositol 4,5-bisphosphate + Orthophosphate (R04513, EC 3.1.3.67). Catalysed by phosphatidylinositol-3,4,5-trisphosphate 3-phosphatase and dual-specificity protein phosphatase PTEN: 104715496, 104719634, 104724295, 104732908, 104746329, 104765809, 104780837, 104784379, 104791241.
* D-Galactosyl-N-acetyl-D-galactosaminyl-(N-acetylneuraminyl)-D-galactosyl-D-glucosylceramide <=> N-Acetyl-D-galactosaminyl-(N-acetylneuraminyl)-D-galactosyl-D-glucosylceramide. D-Galactosyl-N-acetyl-D-galactosaminyl-(N-acetylneuraminyl)-D-galactosyl-D-glucosylceramide + H2O <=> N-Acetyl-D-galactosaminyl-(N-acetylneuraminyl)-D-galactosyl-D-glucosylceramide + D-Galactose (R04633, EC 3.2.1.23). Catalysed by beta-galactosidase: 104701984, 104711840, 104712908, 104751150, 104781134, 104791541.
* N-Acetyl-D-galactosaminyl-(N-acetylneuraminyl)-D-galactosyl-D-glucosylceramide <=> GM3. N-Acetyl-D-galactosaminyl-(N-acetylneuraminyl)-D-galactosyl-D-glucosylceramide + H2O <=> GM3 + N-Acetyl-D-galactosamine (R04586, EC 3.2.1.52). Catalysed by hexosaminidase: 104701157, 104712156, 104750348, 104754710, 104763419, 104773188, 104781406, 104791815.
* 5-Hydroxyindoleacetaldehyde <=> 5-Hydroxyindoleacetate. 5-Hydroxyindoleacetaldehyde + NAD+ + H2O <=> 5-Hydroxyindoleacetate + H+ + NADH (R04903, EC 1.2.1.3). Catalysed by aldehyde dehydrogenase (NAD+): 104711276, 104716502, 104716719, 104721144, 104721379, 104721380, 104729556, 104729807, 104741078, 104742162, 104756741, 104756743, 104757945, 104776500, 104777561, 104780612, 104791009; aldehyde dehydrogenase family 7 member A1: 104742930, 104758760, 104778346.
* 5-Hydroxykynurenamine <=> 5-Hydroxykynurenine. 5-Hydroxykynurenamine + CO2 <=> 5-Hydroxykynurenine (R04909, EC 4.1.1.28). Catalysed by aromatic-L-amino-acid/L-tryptophan decarboxylase: 104701856, 104710884, 104747835, 104747838, 104750587, 104766799, 104766803.
* L-Selenocystathionine <=> Selenohomocysteine. L-Selenocystathionine + H2O <=> Selenohomocysteine + Ammonia + Pyruvate (R04941, EC 4.4.1.13). Catalysed by cysteine-S-conjugate beta-lyase: 104712372, 104781607, 104791996.
* Selenohomocysteine <=> L-Selenomethionine. Selenohomocysteine + 5-Methyltetrahydropteroyltri-L-glutamate <=> L-Selenomethionine + Tetrahydropteroyltri-L-glutamate (R09365, EC 2.1.1.14). Catalysed by 5-methyltetrahydropteroyltriglutamate--homocysteine methyltransferase: 104706094, 104706451, 104736177, 104744476, 104764009, 104770114, 104770483, 104790170, 109125090.
* L-Selenomethionine <=> Methaneselenol. L-Selenomethionine + H2O <=> Methaneselenol + Ammonia + 2-Oxobutanoate (R04770, EC 4.4.1.11). Catalysed by methionine-gamma-lyase: MGL, 104753135.
* L-Selenomethionine <=> Se-Methylselenomethionine. S-Adenosyl-L-methionine + L-Selenomethionine <=> S-Adenosyl-L-homocysteine + Se-Methylselenomethionine (R04772, EC 2.1.1.12). Catalysed by methionine S-methyltransferase: 104724368, 104725483, 104760968.
* L-Selenomethionine <=> Selenomethionyl-tRNA(Met). ATP + L-Selenomethionine + tRNA(Met) <=> AMP + Diphosphate + Selenomethionyl-tRNA(Met) (R04773, EC 6.1.1.10). Catalysed by methionyl-tRNA synthetase: 104712172, 104715773, 104719079, 104732330, 104759911, 104772977, 104773990, 104779732, 104781421, 104789514.
* GA1 <=> GA2. GA1 + H2O <=> GA2 + D-Galactose (R05112, EC 3.2.1.23). Catalysed by beta-galactosidase: 104701984, 104711840, 104712908, 104751150, 104781134, 104791541.
* GA2 <=> Lactosylceramide. GA2 + H2O <=> Lactosylceramide + N-Acetyl-D-galactosamine (R03492, EC 3.2.1.52). Catalysed by hexosaminidase: 104701157, 104712156, 104750348, 104754710, 104763419, 104773188, 104781406, 104791815.
* Guanosine 3'-phosphate <=> Guanosine. Guanosine 3'-phosphate + H2O <=> Guanosine + Orthophosphate (R02148, EC 3.1.3.6). Catalysed by 5'/3'-nucleotidase: 104701976, 104712896, 104718920, 104723681, 104732139, 104751142.
* trans-3-Chloroacrylic acid <=> trans-3-Chloroallyl aldehyde. trans-3-Chloroallyl aldehyde + H2O <=> trans-3-Chloroacrylic acid + 2 H+ (R05237, EC 1.2.1.3). Catalysed by aldehyde dehydrogenase (NAD+): 104711276, 104716502, 104716719, 104721144, 104721379, 104721380, 104729556, 104729807, 104741078, 104742162, 104756741, 104756743, 104757945, 104776500, 104777561, 104780612, 104791009.
* trans-3-Chloroallyl aldehyde <=> trans-3-Chloro-2-propene-1-ol. trans-3-Chloro-2-propene-1-ol + NAD+ <=> trans-3-Chloroallyl aldehyde + NADH + H+ (R05233, EC 1.1.1.1). Catalysed by S-(hydroxymethyl)glutathione dehydrogenase / alcohol dehydrogenase: 104725030, 104725223, 104727852, 104731305, 104740947, 104740948, 104756592, 104756593, 104760556, 104760745, 104770782, 104771091, 104771547, 104776365, 104786209.
* cis-3-Chloroacrylic acid <=> cis-3-Chloroallyl aldehyde. cis-3-Chloroallyl aldehyde + H2O <=> cis-3-Chloroacrylic acid + 2 H+ (R05238, EC 1.2.1.3). Catalysed by aldehyde dehydrogenase (NAD+): 104711276, 104716502, 104716719, 104721144, 104721379, 104721380, 104729556, 104729807, 104741078, 104742162, 104756741, 104756743, 104757945, 104776500, 104777561, 104780612, 104791009.
* cis-3-Chloroallyl aldehyde <=> cis-3-Chloro-2-propene-1-ol. cis-3-Chloro-2-propene-1-ol + NAD+ <=> cis-3-Chloroallyl aldehyde + NADH + H+ (R05234, EC 1.1.1.1). Catalysed by S-(hydroxymethyl)glutathione dehydrogenase / alcohol dehydrogenase: 104725030, 104725223, 104727852, 104731305, 104740947, 104740948, 104756592, 104756593, 104760556, 104760745, 104770782, 104771091, 104771547, 104776365, 104786209.
* Chloroacetic acid <=> Chloroacetaldehyde. Chloroacetaldehyde + NAD+ + H2O <=> Chloroacetic acid + NADH + H+ (R05286, EC 1.2.1.3). Catalysed by aldehyde dehydrogenase (NAD+): 104711276, 104716502, 104716719, 104721144, 104721379, 104721380, 104729556, 104729807, 104741078, 104742162, 104756741, 104756743, 104757945, 104776500, 104777561, 104780612, 104791009.
* cis-2-Chloro-4-carboxymethylenebut-2-en-1,4-olide <=> 2-Chloromaleylacetate. cis-2-Chloro-4-carboxymethylenebut-2-en-1,4-olide + H2O <=> 2-Chloromaleylacetate (R05511, EC 3.1.1.45). Catalysed by carboxymethylenebutenolidase: 104742048, 104753320.
* 1-Phosphatidyl-1D-myo-inositol 3,5-bisphosphate <=> 1-Phosphatidyl-1D-myo-inositol 3-phosphate. ATP + 1-Phosphatidyl-1D-myo-inositol 3-phosphate <=> ADP + 1-Phosphatidyl-1D-myo-inositol 3,5-bisphosphate (R05802, EC 2.7.1.150). Catalysed by 1-phosphatidylinositol-3-phosphate 5-kinase: 104701754, 104712666, 104716835, 104727596, 104733155, 104743780, 104745701, 104750946, 104757772, 104765240, 104777414.
* L-Allothreonine <=> Glycine. L-Allothreonine <=> Glycine + Acetaldehyde (R06171, EC 4.1.2.48). Catalysed by threonine aldolase: 104701688.
* Kaempferol <=> Quercetin. Kaempferol + [Reduced NADPH---hemoprotein reductase] + Oxygen <=> Quercetin + [Oxidized NADPH---hemoprotein reductase] + H2O (R06538, EC 1.14.14.82). Catalysed by flavonoid 3'-monooxygenase: 104708304, 104734816, 104769003.
* (-)-Epicatechin <=> Cyanidin. (-)-Epicatechin + 2 NADP+ <=> Cyanidin + 2 NADPH + H+ (R06542, EC 1.3.1.77). Catalysed by anthocyanidin reductase: 104703765, 104714500, 104752826.
* Cyanidin <=> Leucocyanidin. Cyanidin + Succinate + CO2 + 2 H2O <=> Leucocyanidin + 2-Oxoglutarate + Oxygen + H+ (R05036, EC 1.14.20.4). Catalysed by anthocyanidin synthase: 104718018, 104722745, 104731205.
* Leucocyanidin <=> Taxifolin. Leucocyanidin + NADP+ <=> Taxifolin + NADPH + H+ (R03636, EC 1.1.1.219). Catalysed by bifunctional dihydroflavonol 4-reductase/flavanone 4-reductase: 104725195, 104760679, 104771418.
* Leucocyanidin <=> Taxifolin. Leucocyanidin + 2-Oxoglutarate + Oxygen <=> Taxifolin + Succinate + CO2 + H2O (R05723, EC 1.14.20.4). Catalysed by anthocyanidin synthase: 104718018, 104722745, 104731205.
* 1-(1-Alkenyl)-sn-glycero-3-phosphoethanolamine <=> O-1-Alk-1-enyl-2-acyl-sn-glycero-3-phosphoethanolamine. O-1-Alk-1-enyl-2-acyl-sn-glycero-3-phosphoethanolamine + H2O <=> 1-(1-Alkenyl)-sn-glycero-3-phosphoethanolamine + Carboxylate (R07379, EC 3.1.1.4). Catalysed by secretory phospholipase A2: 104699368, 104766587, 109124780; TAG lipase / steryl ester hydrolase / phospholipase A2 / LPA acyltransferase: 104708721, 104712383, 104734421, 104768592, 104781618, 104792005.
* Teasterone <=> Cathasterone. Cathasterone + Oxygen + Reduced acceptor <=> Teasterone + H2O + Acceptor (R07431, EC 1.14.-.-). Catalysed by 3-epi-6-deoxocathasterone 23-monooxygenase: ROT3, 104721136, 104733119.
* Cathasterone <=> 6-Oxocampestanol. 6-Oxocampestanol + Oxygen + NADPH <=> Cathasterone + NADP+ + H2O (R07430, EC 1.14.13.-). Catalysed by steroid 22S-hydroxylase: 104780889, 104791284.
* Campestanol <=> 6-Deoxocathasterone. Campestanol + Oxygen + [Reduced NADPH---hemoprotein reductase] <=> 6-Deoxocathasterone + [Oxidized NADPH---hemoprotein reductase] + H2O (R07454, EC 1.14.14.178). Catalysed by steroid 22S-hydroxylase: 104780889, 104791284; steroid 22S-hydroxylase: 104769675.
* Brassinolide <=> Castasterone. Castasterone + [Reduced NADPH---hemoprotein reductase] + Oxygen <=> Brassinolide + [Oxidized NADPH---hemoprotein reductase] + 2 H2O (R07471, EC 1.14.14.180). Catalysed by brassinosteroid 6-oxygenase / brassinolide synthase: 104710811, 104780197, 104790595.
* 4-Fluoromuconolactone <=> 2-Maleylacetate. 4-Fluoromuconolactone + H2O <=> 2-Maleylacetate + Hydrofluoric acid (R08121, EC 3.1.1.45). Catalysed by carboxymethylenebutenolidase: 104742048, 104753320.
* 9-cis-Retinol <=> 9-cis-Retinal. 9-cis-Retinol + NADP+ <=> 9-cis-Retinal + NADPH + H+ (R08383, EC 1.1.1.-). Catalysed by retinol dehydrogenase 12: 104704096, 104734264.
* N-Acetyl-D-galactosamine <=> N-Acetyl-alpha-D-galactosamine 1-phosphate. N-Acetyl-D-galactosamine + ATP <=> N-Acetyl-alpha-D-galactosamine 1-phosphate + ADP (R08967, EC 2.7.1.157). Catalysed by N-acetylgalactosamine kinase: 104725032, 104744827, 104764353.
* 7(1)-Hydroxychlorophyll a <=> Chlorophyll b. 7(1)-Hydroxychlorophyll a + NAD+ <=> Chlorophyll b + NADH + H+ (R09069, EC 1.1.1.294). Catalysed by chlorophyll(ide) b reductase: 104708623, NYC1, 104723940, 104732461, 104734497, 104768686.
* Chlorophyll b <=> Chlorophyllide b. Chlorophyllide b + Phytyl diphosphate <=> Chlorophyll b + Diphosphate (R09067, EC 2.5.1.62). Catalysed by chlorophyll/bacteriochlorophyll a synthase: 104781015.
* Chlorophyll b <=> Chlorophyllide b. Chlorophyll b + H2O <=> Chlorophyllide b + Phytol (R09068, EC 3.1.1.14). Catalysed by chlorophyllase: 104740665, 104772775.
* 7(1)-Hydroxychlorophyll a <=> Chlorophyll b. 7(1)-Hydroxychlorophyll a + NADP+ <=> Chlorophyll b + NADPH + H+ (R09070, EC 1.1.1.294). Catalysed by chlorophyll(ide) b reductase: 104708623, NYC1, 104723940, 104732461, 104734497, 104768686.
* 7(1)-Hydroxychlorophyll a <=> Chlorophyll a. 7(1)-Hydroxychlorophyll a + 2 Reduced ferredoxin + 2 H+ <=> Chlorophyll a + 2 Oxidized ferredoxin + H2O (R09071, EC 1.17.7.2). Catalysed by 7-hydroxymethyl chlorophyll a reductase: 104738985, 104754600, 109124809.
* Links Long-chain acyl-CoA and CoA. Long-chain acyl-CoA + H2O <=> Long-chain fatty acid + CoA (R09450, EC 3.1.2.2). Catalysed by acyl-coenzyme A thioesterase 1/2/4: 104737727, 104758665.
* Leukotriene C4 <=> Leukotriene D4. Leukotriene C4 + H2O <=> Leukotriene D4 + L-Glutamate (R09875, EC 3.4.19.14). Catalysed by gamma-glutamyltranspeptidase / glutathione hydrolase / leukotriene-C4 hydrolase: 104716246, 104716248, 104717277, 104720883, 104720884, 104721945, 104729275, 104729282, 104729283, 104730415.
* Linamarin <=> Acetone cyanohydrin. Linamarin + H2O <=> Acetone cyanohydrin + beta-D-Glucose (R10040, EC 3.2.1.21). Catalysed by beta-glucosidase: 104699900, 104699901, 104702348, 104703166, 104703625, 104706766, 104714104, 104717441, 104719207, 104722131, 104722824, 104724966, 104725980, 104728888, 104730775, 104731306, 104736476, 104736520, 104738772, 104741197, 104744460, 104745088, 104748735, 104749048, 104749328, 104750237, 104750461, 104751486, 104752709, 104753172, 104754384, 104756887, 104757986, 104758567, 104760107, 104760500, 104761473, 104764620, 104770854, 104770855, 104771643, 104776628, 104777613, 104782992, 104782995, 104784892, 104787471, 104788280, 104788281, 104788282, 104788605, 104788754, BGLU28, 104792566, 104793389; beta-glucosidase: 104711170, 104711172, 104738075, 104768683, 104770480, 104780507, 104780514, 109124763; beta-glucosidase: 104703782, 104703783, 104714513, 104752840.
* Very-long-chain (3R)-3-hydroxyacyl-CoA <=> Very-long-chain 3-oxoacyl-CoA. Very-long-chain (3R)-3-hydroxyacyl-CoA + NADP+ <=> Very-long-chain 3-oxoacyl-CoA + NADPH + H+ (R10826, EC 1.1.1.330). Catalysed by 17beta-estradiol 17-dehydrogenase / very-long-chain 3-oxoacyl-CoA reductase: 104750579, 104757019, 104757023, 104776751.
* Very-long-chain (3R)-3-hydroxyacyl-CoA <=> Very-long-chain trans-2,3-dehydroacyl-CoA. Very-long-chain (3R)-3-hydroxyacyl-CoA <=> Very-long-chain trans-2,3-dehydroacyl-CoA + H2O (R10827, EC 4.2.1.134). Catalysed by very-long-chain (3R)-3-hydroxyacyl-CoA dehydratase: 104726571.
* 1-Phosphatidyl-1D-myo-inositol 3,5-bisphosphate <=> 1-Phosphatidyl-1D-myo-inositol 5-phosphate. 1-Phosphatidyl-1D-myo-inositol 3,5-bisphosphate + H2O <=> 1-Phosphatidyl-1D-myo-inositol 5-phosphate + Orthophosphate (R10928, EC 3.1.3.95). Catalysed by myotubularin-related protein 1/2: 104708664, 104734466, 104745233, 104763981, 104767422, 104768646.
